KBase model GCF_000960975.1: Cysteine and methionine metabolism
Organism: Martelella endophytica
16 reactions and 18 genes.
The model file names no subsystems; reactions are grouped by the subsystem or pathway that their identifiers have in BiGG, VMH, KEGG or MetaCyc, so a group may be only a fragment of its pathway.

reaction | equation | compartment | EC | gene rule | PMID
acetyl-CoA:L-serine O-acetyltransferase | Acetyl-CoA + L-Serine => CoA + O-Acetyl-L-serine | cytosol | 2.3.1.30 | TM49_RS13165 | -
O3-acetyl-L-serine:hydrogen-sulfide 2-amino-2-carboxyethyltransferase | H2S + O-Acetyl-L-serine => Acetate + L-Cysteine | cytosol | 2.5.1.47, 2.5.1.65 | TM49_RS15230 and TM49_RS08805 | -
L-Cysteine hydrogen-sulfide-lyase (deaminating; pyruvate-forming) | H2O + L-Cysteine => NH3 + Pyruvate + H+ + H2S | cytosol | 4.1.99.1, 4.4.1.1, 4.4.1.28 | TM49_RS04335 and TM49_RS13140 | -
O4-succinyl-L-homoserine:hydrogen sulfide S-(3-amino-3-carboxypropyl)transferase | H2S + O-Succinyl-L-homoserine => Succinate + Homocysteine | cytosol | 2.5.1.-, 2.5.1.48 | TM49_RS12520 and TM49_RS14825 and TM49_RS14815 | -
5-Methyltetrahydropteroyltri-L-glutamate:L-homocysteine S-methyltransferase | Homocysteine + 5-Methyltetrahydropteroyltri-L-glutamate <=> L-Methionine + Tetrahydropteroyltri-L-glutamate | cytosol | 2.1.1.14 | TM49_RS06665 | -
ATP:L-methionine S-adenosyltransferase | H2O + ATP + L-Methionine => Phosphate + PPi + S-Adenosyl-L-methionine + H+ | cytosol | 2.5.1.6 | TM49_RS19475 | -
S-adenosyl-L-methionine carboxy-lyase [(5-deoxy-5-adenosyl)(3-aminopropyl)methylsulfonium-forming] | S-Adenosyl-L-methionine + H+ => CO2 + S-Adenosylmethioninamine | cytosol | 4.1.1.50 | - | -
S-Adenosylmethioninamine:putrescine 3-aminopropyltransferase | Putrescine + S-Adenosylmethioninamine => H+ + 5-Methylthioadenosine + Spermidine | cytosol | 2.5.1.16 | TM49_RS21475 | -
Methylthioadenosine methylthioribohydrolase | H2O + 5-Methylthioadenosine <=> Adenine + 5-Methylthio-D-ribose | cytosol | 3.2.2.16, 3.2.2.9 | TM49_RS08715 | -
S-Adenosyl-L-homocysteine homocysteinylribohydrolase | H2O + S-Adenosyl-homocysteine <=> Adenine + S-Ribosylhomocysteine | cytosol | 3.2.2.9 | TM49_RS08715 | -
L-methionine:oxidized-thioredoxin S-oxidoreductase | H2O + L-Methionine + trdox <=> L-Methionine S-oxide + trdrd | cytosol | 1.8.4.13, 1.8.4.14 | TM49_RS09245 | -
O-acetyl-L-homoserine acetate-lyase (L-homocysteine forming) | H2S2O3 + O-Acetyl-L-homoserine + trdrd => Acetate + H+ + Sulfite + Homocysteine + trdox | cytosol | - | TM49_RS12520 and TM49_RS14825 and TM49_RS14815 | -
5-Methyltetrahydrofolate:L-homocysteine S-methyltransferase | Homocysteine + 5-Methyltetrahydrofolate <=> L-Methionine + Tetrahydrofolate | cytosol | 2.1.1.13 | TM49_RS14745 | -
S-Adenosyl-L-homocysteine hydrolase | H2O + S-Adenosyl-homocysteine <=> Homocysteine + Adenosine | cytosol | 3.3.1.1 | TM49_RS06175 and TM49_RS05220 and TM49_RS05390 | -
O-acetyl-L-homoserine:hydrogen sulfide S-(3-amino-3-carboxypropyl)transferase | H2S + O-Acetyl-L-homoserine => Acetate + Homocysteine | cytosol | 2.5.1.49, 4.2.99.10 | TM49_RS12520 and TM49_RS14825 and TM49_RS14815 | -
Succinyl-CoA:L-homoserine O-succinyltransferase | Succinyl-CoA + L-Homoserine => CoA + O-Succinyl-L-homoserine | cytosol | 2.3.1.46 | TM49_RS20600 | -